One subsystem of SRR9206183.asm1 (Gibbons-Lab/2021_microbiome_course_data), a genome-scale metabolic model of an organism or community that the file does not name: 6 reactions and 8 genes.
The model file names no subsystems; reactions are grouped by the subsystem or pathway that their identifiers have in BiGG, VMH, KEGG or MetaCyc, so a group may be only a fragment of its pathway.

1. Methylglyoxal synthase, EC 4.2.3.3
   Dihydroxyacetone phosphate -> Methylglyoxal + Phosphate  (cytosol)
   Genes: k141_150_207 (can also be spontaneous)
   Rhea 17937, 17938; KEGG R01016; MetaNetX MNXR101551

2. Aldose reductase (methylglyoxal), EC 1.1.1.-
   H+ + Methylglyoxal + NADPH -> Acetol cytosol + NADP+  (cytosol)
   Genes: k141_21_5 or k141_31_13 or k141_33_27 or k141_72_67
   Rhea 27986, 27987; KEGG R02528; MetaNetX MNXR95788

3. D-Lactaldehyde:NAD+ 1-oxidoreductase, EC 1.1.1.78, 1.1.1.79
   H+ + Methylglyoxal + NADH -> D-Lactaldehyde + NAD+  (cytosol)
   Genes: k141_33_27
   Rhea 24528, 24529; KEGG R02527; MetaNetX MNXR101008

4. Lacaldehyde reductase (R-propane-1,2-diol forming), EC 1.1.1.77
   H+ + D-Lactaldehyde + NADH <-> (R)-Propane-1,2-diol + NAD+  (cytosol)
   Genes: k141_121_28 or k141_33_27
   Rhea 23872, 23873; KEGG R03080; MetaNetX MNXR95713

5. Lactoylglutathione lyase, EC 4.4.1.5
   Reduced glutathione + Methylglyoxal -> (R)-S-Lactoylglutathione  (cytosol)
   Genes: k141_132_69
   Rhea 19069, 19070; KEGG R02530; MetaNetX MNXR100355

6. Hydroxyacylglutathione hydrolase, EC 3.1.2.6
   H2O + (R)-S-Lactoylglutathione -> Reduced glutathione + H+ + D-Lactate  (cytosol)
   Genes: k141_46_40
   Rhea 25245, 25246; KEGG R01736; MetaNetX MNXR100353

Genes: k141_21_5, k141_31_13, k141_33_27, k141_72_67, k141_46_40, k141_121_28, k141_132_69, k141_150_207

Subsystem: Methylglyoxal Metabolism